2015_09_11_model (marichards/methanococcus), a genome-scale metabolic model of an organism or community that the file does not name: subsystems with one or two reactions

- H + 4-Carboxymuconolactone -> 3-oxoadipate-enol-lactone + CO2 in the cytosol. 4-Carboxymuconolactone carboxy-lyase (EC 4.1.1.44), encoded by mmp0807 or mmp0486.
Subsystem: Protocatechuate branch of beta-ketoadipate pathway

- H + Oxaloacetate + NADH -> L-Malate + NAD in the cytosol. (S)-malate:NAD+ oxidoreductase (EC 1.1.1.37), encoded by mmp0645.
Subsystem: Glyoxylate Bypass

- L-Lysine <-> L-beta-Lysine in the cytosol. L-Lysine 2,3-aminomutase (EC 5.4.3.2), encoded by mmp0861.
Subsystem: Lysine Degradation

- NAD + 3-Phosphoglycerate <-> H + NADH + 3-Phosphonooxypyruvate in the cytosol. 3-Phospho-D-glycerate:NAD+ 2-oxidoreductase (EC 1.1.1.95), encoded by mmp1588 or mmp0870.
Subsystem: Serine Biosynthesis

- H + S-Adenosyl-L-methionine -> CO2 + S-Adenosylmethioninamine in the cytosol. S-Adenosyl-L-methionine carboxy-lyase (EC 4.1.1.50), encoded by mmp1583.
- Putrescine + S-Adenosylmethioninamine -> H + 5-Methylthioadenosine + Spermidine in the cytosol. S-Adenosylmethioninamine:putrescine 3-aminopropyltransferase (EC 2.5.1.16), encoded by mmp1584.
Subsystem: Polyamine Metabolism

- H2O + ATP + Selenide <-> 2 H + Phosphate + AMP + Selenophosphate in the cytosol. ATP:selenide, water phosphotransferase (EC 2.7.9.3), encoded by mmp0904.
Subsystem: Selenocysteine Metabolism

- H + H2O + Cytosine -> NH3 + Uracil in the cytosol. Cytosine aminohydrolase (EC 3.5.4.1), encoded by mmp0869.
Subsystem: Creatine and Creatinine Degradation

- -> Protein_biosynthesis in the cytosol. Protein biosynthesis, encoded by mmp1060 and mmp0326 and mmp0946 and mmp0575 and mmp0397 and mmp1592 and mmp1255 and mmp1011 and mmp1026 and mmp1474 and mmp0697 and mmp1510 and mmp0263 and mmp1614 and mmp0584 and mmp1496 and mmp0414 and mmp1616.
Subsystem: Ribosome LSU (Bacteria)

- H2O + O-Phospho-L-homoserine -> H + L-Threonine + Phosphate in the cytosol. O-Phospho-L-homoserine phospho-lyase (adding water) (EC 4.2.3.1, 4.2.99.2), encoded by mmp0135.
- H2O + 4-Phosphonooxy-threonine -> H + Phosphate + 4-Hydroxy-L-threonine in the cytosol. O-Phospho-4-hydroxy-L-threonine phospho-lyase (adding water) (EC 4.2.3.1), encoded by mmp0135.
Subsystem: Threonine and Homoserine Biosynthesis

- H + ALCTT -> CO2 + ACTN in the cytosol. 2-Acetolactate carboxy-lyase (EC 4.1.1.5), encoded by mmp0613.
Subsystem: Acetoin, Butanediol Metabolism

- D-fructose-6-phosphate + L-Glutamine <-> L-Glutamate + D-Glucosamine_phosphate in the cytosol. L-Glutamine:D-fructose-6-phosphate aminotransferase (hexose (EC 2.6.1.16), encoded by mmp1680.
Subsystem: Formaldehyde Assimilation: Ribulose Monophosphate Pathway

- -> DNA_replication in the cytosol. DNA replication, encoded by (mmp0402 or mmp1397) and mmp1516 and mmp0594 and mmp0956 and mmp1286 and mmp0970.
Subsystem: DNA-Replication

- L-Alanine <-> D-Alanine in the cytosol. L-Alanine racemase (EC 5.1.1.1), encoded by mmp1512.
Subsystem: Alanine Biosynthesis

- Sedoheptulose7-phosphate + Glyceraldehyde3-phosphate <-> D-fructose-6-phosphate + D-Erythrose4-phosphate in the cytosol. Sedoheptulose-7-phosphate:D-glyceraldehyde-3-phosphate (EC 2.2.1.2), encoded by mmp1308.
Subsystem: Folate Biosynthesis; Pentose Phosphate Pathway

- UDP-N-acetylglucosamine <-> UDP-N-acetyl-D-galactosamine in the cytosol. UDP-N-acetyl-D-glucosamine 4-epimerase (EC 5.1.3.7), encoded by mmp1090.
- UDP-glucose <-> UDP-galactose in the cytosol. UDPglucose 4-epimerase (EC 5.1.3.2), encoded by mmp1090.
Subsystem: N-Linked Glycosylation in Bacteria

- ALCTT <-> 2-Oxo-3-hydroxyisovalerate in the cytosol. 2-Acetolactate methylmutase (EC 5.4.99.3, 1.1.1.86), encoded by mmp0654.
Subsystem: Valine, Leucine, and Isoleucine Biosynthesis

- Oxaloacetate + Pretyrosine <-> L-Aspartate + Prephenate in the cytosol. L-Aspartate:2-oxoglutarate aminotransferase (EC 2.6.1.57, 2.6.1.78), encoded by mmp1072 or mmp1527.
- H + Prephenate -> CO2 + H2O + Phenylpyruvate in the cytosol. Prephenate hydro-lyase (decarboxylating) (EC 4.2.1.51, 4.2.1.91), encoded by mmp1528.
Subsystem: Phenylalanine and Tyrosine Branches from Chorismate

- L-Glutamine + Glyceraldehyde3-phosphate + D-Ribulose5-phosphate -> 2 H + 3 H2O + Phosphate + L-Glutamate + Pyridoxal_phosphate in the cytosol. rxn05144, encoded by mmp0103 or mmp1656.
Subsystem: Pyridoxin(Vitamin B6) Biosynthesis

- H + CoA + ATP + Acetoacetate -> PPi + AMP + Acetoacetyl-CoA in the cytosol. Acetoacetate:CoA ligase (AMP-forming) (EC 6.2.1.16), encoded by mmp0566.
- 2 Acetyl-CoA -> CoA + Acetoacetyl-CoA in the cytosol. Acetyl-CoA:acetyl-CoA C-acetyltransferase (EC 2.3.1.16, 2.3.1.9), encoded by mmp1212.
Subsystem: Branched Chain Amino Acid Degradation Regulons

- ribose-5-phosphate + Uracil -> H2O + Pseudouridine_5'-phosphate in the cytosol. Uracil hydro-lyase (adding D-ribose 5-phosphate) (EC 4.2.1.70), encoded by mmp0268.
Subsystem: tRNA Modification (Bacteria); rRNA Modification (Bacteria)

- Reduced thioredoxin + H2O2 -> Oxidized thioredoxin + 2 H2O in the cytosol. hydrogen peroxide reductase (thioredoxin) (EC 1.11.1.-), encoded by mmp1635 or mmp0958.
Subsystem: Glycine Reductase, Sarcosine Reductase, and Betaine Reductase

- 2-Hydroxyethyl-ThPP + 2-Oxobutyrate <-> 2-Aceto-2-hydroxybutanoate + TPP in the cytosol. (S)-2-Aceto-2-hydroxybutanoate pyruvate-lyase (carboxylating) (EC 2.2.1.6), encoded by mmp0651 and mmp0650.
Subsystem: Branched Chain Amino Acid Biosynthesis; Acetoin, Butanediol Metabolism

- -> RNA_transcription in the cytosol. RNA transcription, encoded by mmp1526 and mmp0323.
Subsystem: tRNA Modification (Bacteria)

- 16 H2O + 16 ATP + 4 Reducedferredoxin + N2 -> 6 H + 16 Phosphate + 16 ADP + 2 NH3 + 4 Oxidizedferredoxin + H2 in the cytosol. reduced ferredoxin:dinitrogen oxidoreductase (ATP-hydrolysing) (EC 1.18.6.1), encoded by mmp0853 and mmp0856 and mmp0857 and mmp0858 and mmp0859 and mmp0860.
Subsystem: Nitrogen Fixation

- H + Pyruvate + TPP -> CO2 + 2-Hydroxyethyl-ThPP in the cytosol. pyruvate:thiamin diphosphate acetaldehydetransferase (EC 1.2.4.1, 2.2.1.6, 4.1.1.1), encoded by mmp0651 and mmp0650.
Subsystem: Methionine Degradation

- H2O + L-Alanine + NAD <-> H + NADH + NH3 + Pyruvate in the cytosol. L-Alanine:NAD+ oxidoreductase (deaminating) (EC 1.4.1.1), encoded by mmp1513.
Subsystem: Pyruvate Alanine Serine Interconversions

- H + L-Alanine + Pimeloyl-CoA -> CO2 + CoA + 8-Amino-7-oxononanoate in the cytosol. 6-Carboxyhexanoyl-CoA:L-alanine C-carboxyhexanoyltransferase (EC 2.3.1.47), encoded by mmp1574.
Subsystem: Sphingolipid Biosynthesis; Biotin Biosynthesis

- ATP + ribose-5-phosphate <-> AMP + PRPP in the cytosol. ATP:D-ribose-5-phosphate pyrophosphotransferase (EC 2.7.6.1), encoded by mmp0410.
Subsystem: Pentose Phosphate Pathway; De Novo Purine Biosynthesis

- H + CO2 + Acetyl-CoA + Reducedferredoxin <-> CoA + Oxidizedferredoxin + Pyruvate in the cytosol. Pyruvate Oxidoreductase (EC 1.2.7.1), encoded by mmp1504 and mmp1502 and mmp1505 and mmp1507 and mmp1503 and mmp1506.
Subsystem: Pyruvate:Ferredoxin Oxidoreductase

- H2O + 2 NAD + UDP-glucose <-> 3 H + 2 NADH + UDPglucuronate in the cytosol. UDPglucose:NAD+ oxidoreductase (EC 1.1.1.22), encoded by mmp0706.
Subsystem: Sucrose Metabolism; Teichuronic Acid Biosynthesis

- H + ATP + L-Glutamate + tRNA-Glu -> PPi + AMP + L-Glutamyl-tRNA-Glu in the cytosol. L-Glutamate:tRNA(Glu) ligase (AMP-forming) (EC 6.1.1.17, 6.1.1.24), encoded by mmp1011.
Subsystem: tRNA Aminoacylation; Heme and Siroheme Biosynthesis

- Adenine + PRPP -> PPi + AMP in the cytosol. AMP:pyrophosphate phosphoribosyltransferase (EC 2.4.2.7, 2.4.2.8), encoded by mmp0660.
Subsystem: cAMP Signaling in Bacteria; Purine Conversions

- L-Glutamine + Chorismate <-> L-Glutamate + ADC in the cytosol. chorismate:L-glutamine aminotransferase (EC 2.6.1.85), encoded by mmp1005.
Subsystem: Folate Biosynthesis; Tryptophan Synthesis

- L-Fuculose1-phosphate <-> Glycerone-phosphate + L-Lactaldehyde in the cytosol. L-Fuculose-1-phosphate lactaldehyde-lyase (EC 4.1.2.17), encoded by mmp1187.
Subsystem: L-Fucose Utilization

- H + CoA + ATP + Palmitate -> PPi + AMP + Palmitoyl-CoA in the cytosol. Palmitate:CoA ligase (AMP-forming) (EC 6.2.1.3), encoded by mmp0566.
Subsystem: HMG CoA Synthesis

- L-Aspartate + GTP + IMP -> 2 H + Phosphate + Adenylosuccinate + GDP in the cytosol. IMP:L-aspartate ligase (GDP-forming) (EC 6.3.4.4), encoded by mmp1432.
Subsystem: Histidine Biosynthesis; Purine Conversions

- ATP -> PPi + cAMP in the cytosol. ATP pyrophosphate-lyase (cyclizing) (EC 4.6.1.1), encoded by mmp1064 or mmp1120.
Subsystem: cAMP Signaling in Bacteria

- H2O + S-Adenosyl-homocysteine <-> Homocysteine + Adenosine in the cytosol. S-Adenosyl-L-homocysteine hydrolase (EC 3.3.1.1), encoded by mmp0920.
Subsystem: Methionine Biosynthesis/Degradation

- H + ATP + L-Aspartate <-> ADP + 4-Phospho-L-aspartate in the cytosol. ATP:L-aspartate 4-phosphotransferase (EC 2.7.2.4), encoded by mmp1017.
Subsystem: Lysine Biosynthesis DAP Pathway; Threonine and Homoserine Biosynthesis

- ALCTT + TPP <-> Pyruvate + 2-Hydroxyethyl-ThPP in the cytosol. 2-Acetolactate pyruvate-lyase (carboxylating) (EC 2.2.1.6), encoded by mmp0651 and mmp0650.
Subsystem: Branched Chain Amino Acid Synthesis; Acetoin, Butanediol Metabolism

- ATP + NH3 + Undecaprenyl-diphospho-N-acetylmuramoyl-N-acetylglucosamine-L-alanyl-D-glutamyl-L-lysyl-D-alanyl-D-alanine -> H + Phosphate + ADP + Undecaprenyl-diphospho-N-acetylmuramoyl-N-acetylglucosamine-L-alanyl-D-glutaminyl-L-lysyl-D-alanyl-D-alanine in the cytosol. Undecaprenyl-diphospho-N-acetylmuramoyl-(N-acetylglucosamine)- (EC 6.3.1.2), encoded by mmp1206.
Subsystem: Peptidoglycan Biosynthesis; Amino Acid Biosynthesis

- 2-Phospho-D-glycerate <-> 3-Phosphoglycerate in the cytosol. 2-Phospho-D-glycerate 2,3-phosphomutase (EC 5.4.2.1, 5.4.2.4), encoded by mmp0598 or mmp1439 or mmp0112.
Subsystem: Glycolysis and Gluconeogenesis; Theronine and Homoserine Biosynthesis

- H + Phosphate + Glycogen <-> Glucose-1-phosphate + glycogenn-1 in the cytosol. cpd00155 phosphorylase (EC 2.4.1.1), encoded by mmp1220.
Subsystem: Glycogen Metabolism

- H + Oxidized thioredoxin + NADPH <-> Reduced thioredoxin + NADP in the cytosol. TRDR (EC 1.6.4.5, 1.8.1.9), encoded by mmp0959.
Subsystem: Thioredoxin-disulfide Reductase; Pyrimidine Conversions

- UTP + Glucose-1-phosphate <-> PPi + UDP-glucose in the cytosol. UTP:alpha-D-glucose-1-phosphate uridylyltransferase (EC 2.7.7.9), encoded by mmp1091.
Subsystem: Sucrose Metabolism

- Oxidized thioredoxin + L-Methionine + H2O <-> Reduced thioredoxin + L-Methionine_S-oxide in the cytosol. L-methionine:oxidized-thioredoxin S-oxidoreductase (EC 1.8.4.13, 1.8.4.14), encoded by mmp0848.
Subsystem: Peptide Methionine Sufoxide Reductase

- NADPH + 4-Phospho-L-aspartate -> NADP + Phosphate + L-Aspartate4-semialdehyde in the cytosol. L-Aspartate-4-semialdehyde:NADP+ oxidoreductase (phosphorylating) (EC 1.2.1.11), encoded by mmp1391.
Subsystem: Lysine Biosynthesis; Threonine and Homoserine Biosynthesis

- NAD + Dihydrolipolprotein <-> H + NADH + Lipoylprotein in the cytosol. dihydrolipoylprotein:NAD+ oxidoreductase (EC 1.8.1.4), encoded by mmp1332.
Subsystem: Glycine and Serine Utilization

- Isopentenyldiphosphate + Farnesyldiphosphate -> PPi + trans_trans_cis-Geranylgeranyl_diphosphate in the cytosol. Farnesyl diphosphate:Isopentenyl diphosphate farnesyl transferase (EC 2.5.1.-), encoded by mmp1345.
Subsystem: Isoprenoid Biosynthesis

- D-mannose-6-phosphate <-> D-Mannose1-phosphate in the cytosol. D-Mannose 6-phosphate 1,6-phosphomutase (EC 5.4.2.8), encoded by mmp1372 or mmp1077.
Subsystem: Mannose Metabolism

- Fumarate + FADH2 -> Succinate + FAD in the cytosol. Succinate:(acceptor) oxidoreductase (EC 1.3.99.1), encoded by mmp1277 and mmp1067.
Subsystem: Succinate Dehydrogenase

- H + Precorrin_8 <-> Hydrogenobyrinate in the cytosol. Precorrin 8X 11,12-methylmutase (EC 5.4.1.2), encoded by mmp0330.
Subsystem: Coenzyme B12 Synthesis

- H2O + phosphoserine -> H + Phosphate + L-Serine in the cytosol. L-O-Phosphoserine phosphohydrolase (EC 3.1.3.3), encoded by mmp0542 or mmp0541.
Subsystem: Glycine and Serine Utilization; Serine Biosynthesis

- H2O + PPi -> 2 H + 2 Phosphate in the cytosol. Pyrophosphate phosphohydrolase (EC 3.6.1.1), encoded by mmp0219.
Subsystem: HPr Catabolite Repression System

- H2O + Agmatine -> Putrescine + Urea in the cytosol. Agmatine amidinohydrolase (EC 3.5.3.11), encoded by mmp1585.
Subsystem: Polyamine Metabnolism; Arginine and Ornithine Degradation

- H2O + ATP -> H + Phosphate + ADP in the cytosol. ATP phosphohydrolase (protein-secreting) (EC 3.6.1.3, 3.6.1.5, 3.6.1.8, 3.6.1.15, 3.6.3.1, 3.6.3.2, 3.6.3.3, 3.6.3.4, 3.6.3.5, 3.6.3.6, 3.6.3.7, 3.6.3.8, 3.6.3.9, 3.6.3.10, 3.6.3.11, 3.6.3.12, 3.6.3.14, 3.6.3.15, 3.6.3.16, 3.6.3.17, 3.6.3.18, 3.6.3.19, 3.6.3.20, 3.6.3.21, 3.6.3.22, 3.6.3.23, 3.6.3.24, 3.6.3.25, 3.6.3.26, 3.6.3.27, 3.6.3.28, 3.6.3.29, 3.6.3.30, 3.6.3.31, 3.6.3.32, 3.6.3.33, 3.6.3.34, 3.6.3.35, 3.6.3.36, 3.6.3.37, 3.6.3.38, 3.6.3.39, 3.6.3.40, 3.6.3.41, 3.6.3.42, 3.6.3.43, 3.6.3.44, 3.6.3.46, 3.6.3.47, 3.6.3.48, 3.6.3.49, 3.6.3.50, 3.6.3.51, 3.6.3.52, 3.6.3.53, 3.6.4.1, 3.6.4.2, 3.6.4.3, 3.6.4.4, 3.6.4.5, 3.6.4.6, 3.6.4.7, 3.6.4.8, 3.6.4.9, 3.6.4.10, 3.6.4.11, 3.6.1.-), no gene assigned.
Subsystem: Non-Growth Associated Maintenance

- H + 3-Octaprenyl-4-hydroxybenzoate -> CO2 + 2-Octaprenylphenol in the cytosol. Octaprenyl-hydroxybenzoate decarboxylase (EC 4.1.1.-), encoded by mmp1288 and mmp1552.
Subsystem: Hydroxyaromatic Decarboxylase Family

- 4 H + Sulfite + 3 NADPH -> 3 H2O + 3 NADP + H2S in the cytosol. hydrogen-sulfide:NADP+ oxidoreductase (EC 1.8.1.2, 1.8.2.2), encoded by mmp0078.
- H + ATP + Sulfate -> PPi + APS in the cytosol. ATP:sulfate adenylyltransferase (EC 2.7.7.4), encoded by mmp0941.
Subsystem: Sulfate Assimilation

- TTP + Glucose-1-phosphate -> PPi + dTDPglucose in the cytosol. dTTP:alpha-D-glucose-1-phosphate thymidylyltransferase (EC 2.7.7.24, 2.7.7.33), encoded by mmp1076.
- dTDPglucose -> H2O + dTDP-4-oxo-6-deoxy-D-glucose in the cytosol. dTDPglucose 4,6-hydro-lyase (EC 4.2.1.46), encoded by mmp1090.
Subsystem: dTDP-Rhamnose Synthesis

- 3-Phosphonooxypyruvate + L-Glutamate -> 2-Oxoglutarate + phosphoserine in the cytosol. 3-Phosphoserine:2-oxoglutarate aminotransferase (EC 2.6.1.52), encoded by mmp0391.
Subsystem: Glycine and Serine Utilization; Serine Biosynthesis; Pyridoxin Biosynthesis

- H2O + GSH -> L-Glutamate + Cys-Gly in the cytosol. glutathione hydralase (periplasmic) (EC 2.3.2.2, 3.4.11.4), no gene assigned.
Subsystem: Glutathione: Biosynthesis and gamma-Glutamyl Cycle

- Chorismate -> Prephenate in the cytosol. Chorismate pyruvatemutase (EC 5.4.99.5), no gene assigned.
Subsystem: Chorismate Synthesis; Phenylalanine Synthesis

- CO2 + H2O -> H + H2CO3 in the cytosol. Carbonic acid hydro-lyase (EC 4.2.1.1), encoded by mmp1299 or mmp0049.
Subsystem: CO2 Uptake, Carboxysome

- H2O + D-Glycero-D-manno-heptose1-7-bisphosphate -> H + Phosphate + D-Glycero-D-manno-heptose1-phosphate in the cytosol. D-glycero-D-manno-heptose 1,7-bisphosphate phosphatase (EC 3.1.-.-), encoded by mmp0359 and mmp1170 and mmp0590.
Subsystem: LOS Core Oligosaccharide Biosynthesis

- L-Threonine + NAD -> H + NADH + L-2-Amino-acetoacetate in the cytosol. L-Threonine:NAD+ oxidoreductase (EC 1.1.1.103), no gene assigned.
- L-Threonine -> Glycine + Acetaldehyde in the cytosol. L-Threonine acetaldehyde-lyase (EC 4.1.2.5), no gene assigned.
Subsystem: Threonine Degradation; Glycine Biosynthesis

- H2O + Adenosine_3-5-bisphosphate -> H + Phosphate + AMP in the cytosol. Adenosine 3',5'-bisphosphate 3'(2')-phosphohydrolase (EC 3.1.3.7), no gene assigned.
Subsystem: Inorganic Sulfur Assimilation

- CoA + L-2-Amino-acetoacetate -> Acetyl-CoA + Glycine in the cytosol. Succinyl-CoA:glycine C-succinyl-transferase(decarboxylating) (EC 2.3.1.29, 2.3.1.37), encoded by mmp1574.
Subsystem: Glycine and Serine Utilization; Threonine Degradation; Glycine Biosynthesis

- UDP-N-acetylglucosamine + HMA -> ACP + UDP-3-O-beta-hydroxymyristoyl-N-acetylglucosamine in the cytosol. (R)-3-Hydroxytetradecanoly-[acyl-carrier-protein]:UDP-N-acetyl- (EC 2.3.1.129), encoded by mmp0350.
- D-Ribulose5-phosphate -> D-Arabinose5-phosphate in the cytosol. D-Arabinose-5-phosphate ketol-isomerase (EC 5.3.1.13), encoded by mmp1016.
Subsystem: KDO2-Lipid A Biosynthesis

- H + Ornithine -> CO2 + Putrescine in the cytosol. L-Ornithine carboxy-lyase (EC 4.1.1.17), no gene assigned.
Subsystem: Polyamine Metabolism; Arginine and Ornithine Degradation

- H + NADPH + Oxidized_glutathione -> NADP + 2 GSH in the cytosol. glutathione:NADP+ oxidoreductase (EC 1.6.4.2, 1.8.1.7), encoded by mmp1332.
Subsystem: Glutathione: Redox Cycle

- UDP-glucose + inner_core_oligosaccharide_lipid_A -> UDP + glucosyl-inner_core_oligosaccharide_lipid_A in the cytosol. glucosyltransferase I (LPS core synthesis) (EC 2.4.1.-), encoded by mmp1293.
Subsystem: LOS core oligosaccharide biosynthesis

- H + Octadecanoate (n-C18:0) + 2-octadecanoyl-sn-glycerol_3-phosphate -> H2O + 1_2-dioctadecanoyl-sn-glycerol_3-phosphate in the cytosol. Phospholipase A1 (phosphatidate, n-C18:0) (periplasm) (EC 3.1.1.32), encoded by mmp0276.
Subsystem: Triacylglycerol Metabolism

- Adenosylcobinamide-GDP + alpha-Ribazole -> GMP + Calomide in the cytosol. Adenosylcobalamin 5'-phosphate synthase (EC 2.7.8.26), encoded by mmp0938.
Subsystem: Coenzyme B12 Biosynthesis; Heme and Siroheme Biosynthesis

- Ornithine -> H + NH3 + L-Proline in the cytosol. L-Ornithine ammonia-lyase(cyclizing) (EC 4.3.1.12), no gene assigned.
Subsystem: Threonine Degradation; Arginine and Ornithine Degradation

- ATP + L-Glutamate + L-Cysteine -> H + Phosphate + ADP + gamma-Glutamylcysteine in the cytosol. L-Glutamate:L-cysteine gamma-ligase (ADP-forming) (EC 6.3.2.2), encoded by mmp0437.
- ATP + Glycine + gamma-Glutamylcysteine -> H + Phosphate + ADP + GSH in the cytosol. gamma-L-Glutamyl-L-cysteine:glycine ligase (ADP-forming) (EC 6.3.2.3), encoded by mmp1600.
Subsystem: Glutathione Biosynthesis

- ATP + H2CO3 + Pyruvate -> H + Phosphate + Oxaloacetate + ADP in the cytosol. Pyruvate:carbon-dioxide ligase (ADP-forming) (EC 6.4.1.1), encoded by mmp0340 and mmp0341.
Subsystem: Pyruvate Metabolism I: Anaplerotic Reactions, PEP

- Reduced thioredoxin + APS -> Oxidized thioredoxin + Sulfite + AMP in the cytosol. APSPTi (EC 1.8.4.10), encoded by mmp1681.
Subsystem: Cysteine Biosynthesis

- CoA + Pyruvate -> Acetyl-CoA + Formate in the cytosol. Acetyl-CoA:formate C-acetyltransferase (EC 2.3.1.54), encoded by mmp0580.
Subsystem: Formate Hydrogenase

- ADP + (2R,3S,4R,5R)-2,3,4,5,6-pentahydroxyhexanal <-> D-glucose-6-phosphate + AMP in the cytosol. ADP:D-glucose 6-phosphotransferase (EC 2.7.1.147), encoded by mmp1296.
- ADP + D-fructose-6-phosphate <-> D-fructose-1_6-bisphosphate + AMP in the cytosol. ADP:D-fructose-6-phosphate 1-phosphotransferase (EC 2.7.1.146), encoded by mmp1296.
Subsystem: Glycolysis

- H + L-Arginine -> CO2 + Agmatine in the cytosol. Arginine carboxy-lyase (EC 4.1.1.19), encoded by mmp1582.
Subsystem: Arginine and Ornithine Degradation

- CoA + NAD + Acetaldehyde <-> H + Acetyl-CoA + NADH in the cytosol. acetaldehyde:NAD+ oxidoreductase (CoA-acetylating) (EC 1.2.1.10), encoded by mmp1423.
Subsystem: Tryptophan Catabolism; Pyruvate Metabolism II: Acetyl-CoA, Acetogenesis from Pyruvate

- 3 H2O + NAD + H2S -> 2 H + Sulfite + NADH + 2 H2 in the cytosol. Dsr-LP, encoded by mmp0083.
Subsystem: Sulfur Assimilation

- H2O + NAD + Glycolaldehyde <-> 2 H + NADH + Glycolate in the cytosol. glycolaldehyde:NAD+ oxidoreductase (EC 1.2.1.21), no gene assigned.
- NAD + Glycolate <-> H + NADH + Glyoxalate in the cytosol. Glycolate:NAD+ oxidoreductase (EC 1.1.1.26, 1.1.1.29), no gene assigned.
Subsystem: Glycolate, Glyoxylate Interconversions

- L-Alanine + Glyoxalate <-> Glycine + Pyruvate in the cytosol. L-Alanine:glyoxylate aminotransferase (EC 2.6.1.44), no gene assigned.
Subsystem: Serine-Glyoxylate Cycle

- PRPP + Guanine -> PPi + GMP in the cytosol. GMP:pyrophosphate phosphoribosyltransferase (EC 2.4.2.7, 2.4.2.8, 2.4.2.22), encoded by mmp0145.
- PRPP + HYXN -> PPi + IMP in the cytosol. IMP:pyrophosphate phosphoribosyltransferase (EC 2.4.2.8), encoded by mmp0145.
Subsystem: Purine conversions